Pathway: Metabolic pathways - Streptomyces drozdowiczii (part 7 of 8)
KEGG pathway sdrz01100
Organism: Streptomyces drozdowiczii (Prokaryotes > Bacteria > Actinomycetota > Streptomyces)
Genes are placed on KEGG's reference pathway by orthology. The organism may not use every step.

Further reactions
UMP <=> UTP. UTP + H2O <=> UMP + Diphosphate (R00662, EC 3.6.1.-). Catalysed by nucleoside triphosphate pyrophosphatase: NEH16_11660.
UMP <=> Uridine. UMP + H2O <=> Uridine + Orthophosphate (R00963, EC 3.1.3.5). Catalysed by 5'-nucleotidase: NEH16_14655; 5'-nucleotidase: NEH16_20460.
UMP <=> Uracil. UMP + Diphosphate <=> Uracil + 5-Phospho-alpha-D-ribose 1-diphosphate (R00966, EC 2.4.2.9). Catalysed by uracil phosphoribosyltransferase: upp (NEH16_15280).
UMP <=> Uridine. UTP + Uridine <=> UDP + UMP (R00967). Catalysed by uridine kinase: NEH16_11730.
UMP <=> Uridine. GTP + Uridine <=> GDP + UMP (R00968, EC 2.7.1.48). Catalysed by uridine kinase: NEH16_11730.
UMP <=> Uridine. ITP + Uridine <=> IDP + UMP (R00970). Catalysed by uridine kinase: NEH16_11730.
UMP <=> Uridine. dGTP + Uridine <=> dGDP + UMP (R01880). Catalysed by uridine kinase: NEH16_11730.
UMP <=> Uridine. dTTP + Uridine <=> dTDP + UMP (R02097). Catalysed by uridine kinase: NEH16_11730.
UMP <=> Uridine. dCTP + Uridine <=> dCDP + UMP (R02327). Catalysed by uridine kinase: NEH16_11730.
UMP <=> Uridine. dUTP + Uridine <=> dUDP + UMP (R02332). Catalysed by uridine kinase: NEH16_11730.
Thiamin diphosphate <=> Thiamin monophosphate. Thiamin diphosphate + H2O <=> Thiamin monophosphate + Orthophosphate (R00615, EC 3.6.1.-). Catalysed by ribosome biogenesis GTPase / thiamine phosphate phosphatase: rsgA.
Thiamin diphosphate <=> Thiamin triphosphate. Thiamin diphosphate + ADP <=> Thiamin triphosphate + AMP (R11319, EC 2.7.4.3). Catalysed by adenylate kinase: NEH16_12585.
1-Phosphatidyl-D-myo-inositol <=> Inositol 1-phosphate. 1-Phosphatidyl-D-myo-inositol + H2O <=> Inositol 1-phosphate + 1,2-Diacyl-sn-glycerol (R03332, EC 3.1.4.3). Catalysed by phospholipase C: NEH16_02170, NEH16_03910, NEH16_09080, NEH16_22115.
Inositol 1-phosphate <=> myo-Inositol. Inositol 1-phosphate + H2O <=> myo-Inositol + Orthophosphate (R01185, EC 3.1.3.25). Catalysed by myo-inositol-1(or 4)-monophosphatase: NEH16_07220, NEH16_14140.
myo-Inositol <=> 2,4,6/3,5-Pentahydroxycyclohexanone. myo-Inositol + NAD+ <=> 2,4,6/3,5-Pentahydroxycyclohexanone + NADH + H+ (R01183, EC 1.1.1.18). Catalysed by myo-inositol 2-dehydrogenase / D-chiro-inositol 1-dehydrogenase: NEH16_03095.
2,4,6/3,5-Pentahydroxycyclohexanone <=> 3D-3,5/4-Trihydroxycyclohexane-1,2-dione. 2,4,6/3,5-Pentahydroxycyclohexanone <=> 3D-3,5/4-Trihydroxycyclohexane-1,2-dione + H2O (R02782, EC 4.2.1.44). Catalysed by inosose dehydratase: NEH16_20975.
5-Deoxy-D-glucuronate <=> 2-Deoxy-5-keto-D-gluconic acid (R08503, EC 5.3.1.30). Catalysed by 5-deoxy-glucuronate isomerase: iolB (NEH16_20985).
1-Phosphatidyl-D-myo-inositol <=> Phosphatidyl-myo-inositol monomannoside. GDP-D-mannose + 1-Phosphatidyl-D-myo-inositol <=> GDP + Phosphatidyl-myo-inositol monomannoside (R12038, EC 2.4.1.345). Catalysed by phosphatidyl-myo-inositol alpha-mannosyltransferase: NEH16_26510.
Triacylated phosphatidyl-myo-inositol monomannoside <=> Triacylated phosphatidyl-myo-inositol dimannoside. GDP-D-mannose + Triacylated phosphatidyl-myo-inositol monomannoside <=> GDP + Triacylated phosphatidyl-myo-inositol dimannoside (R12041, EC 2.4.1.346). Catalysed by phosphatidyl-myo-inositol dimannoside synthase: NEH16_23465.
Phosphatidyl-myo-inositol monomannoside <=> Phosphatidyl-myo-inositol dimannoside. GDP-D-mannose + Phosphatidyl-myo-inositol monomannoside <=> GDP + Phosphatidyl-myo-inositol dimannoside (R12040, EC 2.4.1.346). Catalysed by phosphatidyl-myo-inositol dimannoside synthase: NEH16_23465.
Menaquinone <=> Menaquinol. Menaquinone + H+ + NADH <=> Menaquinol + NAD+ (R02964, EC 1.6.5.2). Catalysed by NAD(P)H dehydrogenase (quinone): NEH16_29820; NAD(P)H dehydrogenase (quinone): NEH16_10115, NEH16_13050.
2-Polyprenyl-6-methoxy-1,4-benzoquinone <=> 2-Polyprenyl-3-methyl-6-methoxy-1,4-benzoquinone. 2-Polyprenyl-6-methoxy-1,4-benzoquinone + S-Adenosyl-L-methionine <=> 2-Polyprenyl-3-methyl-6-methoxy-1,4-benzoquinone + S-Adenosyl-L-homocysteine (R08774). Catalysed by demethylmenaquinone methyltransferase / 2-methoxy-6-polyprenyl-1,4-benzoquinol methylase: NEH16_13240.
Links Ubiquinol and Ubiquinone. 2 Ubiquinol + Oxygen + 4 H+ <=> 2 Ubiquinone + 2 H2O + 4 H+ (R11325, EC 7.1.1.7). Catalysed by cytochrome bd ubiquinol oxidase subunit I: NEH16_15630; cytochrome bd ubiquinol oxidase subunit II: cydB (NEH16_15625).
L-Homocysteine <=> L-Methionine. S-Methyl-L-methionine + L-Homocysteine <=> 2 L-Methionine (R11063, EC 2.1.1.10). Catalysed by homocysteine S-methyltransferase: mmuM (NEH16_06335).
meso-2,6-Diaminoheptanedioate <=> UDP-N-acetylmuramoyl-L-alanyl-gamma-D-glutamyl-meso-2,6-diaminopimelate. ATP + UDP-N-acetylmuramoyl-L-alanyl-D-glutamate + meso-2,6-Diaminoheptanedioate <=> ADP + Orthophosphate + UDP-N-acetylmuramoyl-L-alanyl-gamma-D-glutamyl-meso-2,6-diaminopimelate (R02788, EC 6.3.2.13). Catalysed by UDP-N-acetylmuramoyl-L-alanyl-D-glutamate--2,6-diaminopimelate ligase: NEH16_23685.
UDP-N-acetylmuramoyl-L-alanyl-gamma-D-glutamyl-meso-2,6-diaminopimelate <=> UDP-N-acetylmuramoyl-L-alanyl-D-glutamyl-6-carboxy-L-lysyl-D-alanyl-D-alanine. ATP + UDP-N-acetylmuramoyl-L-alanyl-gamma-D-glutamyl-meso-2,6-diaminopimelate + D-Alanyl-D-alanine <=> ADP + Orthophosphate + UDP-N-acetylmuramoyl-L-alanyl-D-glutamyl-6-carboxy-L-lysyl-D-alanyl-D-alanine (R04617, EC 6.3.2.10). Catalysed by UDP-N-acetylmuramoyl-tripeptide--D-alanyl-D-alanine ligase: NEH16_23690.
UDP-N-acetylmuramoyl-L-alanyl-D-glutamyl-6-carboxy-L-lysyl-D-alanyl-D-alanine <=> Undecaprenyl-diphospho-N-acetylmuramoyl-L-alanyl-D-glutamyl-meso-2,6-diaminopimeloyl-D-alanyl-D-alanine. UDP-N-acetylmuramoyl-L-alanyl-D-glutamyl-6-carboxy-L-lysyl-D-alanyl-D-alanine + di-trans,poly-cis-Undecaprenyl phosphate <=> UMP + Undecaprenyl-diphospho-N-acetylmuramoyl-L-alanyl-D-glutamyl-meso-2,6-diaminopimeloyl-D-alanyl-D-alanine (R05630, EC 2.7.8.13). Catalysed by phospho-N-acetylmuramoyl-pentapeptide-transferase: mraY (NEH16_23695).
Undecaprenyl-diphospho-N-acetylmuramoyl-L-alanyl-D-glutamyl-meso-2,6-diaminopimeloyl-D-alanyl-D-alanine <=> Undecaprenyl-diphospho-N-acetylmuramoyl-(N-acetylglucosamine)-L-alanyl-D-glutamyl-meso-2,6-diaminopimeloyl-D-alanyl-D-alanine. Undecaprenyl-diphospho-N-acetylmuramoyl-L-alanyl-D-glutamyl-meso-2,6-diaminopimeloyl-D-alanyl-D-alanine + UDP-N-acetyl-alpha-D-glucosamine <=> Undecaprenyl-diphospho-N-acetylmuramoyl-(N-acetylglucosamine)-L-alanyl-D-glutamyl-meso-2,6-diaminopimeloyl-D-alanyl-D-alanine + UDP (R05032, EC 2.4.1.227). Catalysed by UDP-N-acetylglucosamine--N-acetylmuramyl-(pentapeptide) pyrophosphoryl-undecaprenol N-acetylglucosamine transferase: murG (NEH16_23710).
Sucrose <=> D-Glucose + D-Fructose. Sucrose + H2O <=> D-Fructose + D-Glucose (R00801, EC 3.2.1.20). Catalysed by alpha-glucosidase: NEH16_22980, NEH16_27095, NEH16_29070, NEH16_29920, NEH16_30735.
alpha,alpha-Trehalose <=> D-Glucose. alpha,alpha-Trehalose + Orthophosphate <=> D-Glucose + beta-D-Glucose 1-phosphate (R02727, EC 2.4.1.64). Catalysed by alpha,alpha-trehalose phosphorylase: NEH16_30820.
UDP-glucose <=> alpha,alpha'-Trehalose 6-phosphate. UDP-glucose + alpha-D-Glucose 6-phosphate <=> UDP + alpha,alpha'-Trehalose 6-phosphate (R02737, EC 2.4.1.15). Catalysed by trehalose 6-phosphate synthase: NEH16_14245.
alpha,alpha'-Trehalose 6-phosphate <=> alpha,alpha-Trehalose. alpha,alpha'-Trehalose 6-phosphate + H2O <=> alpha,alpha-Trehalose + Orthophosphate (R02778, EC 3.1.3.12). Catalysed by trehalose 6-phosphate phosphatase: otsB (NEH16_14250).
Cellulose <=> Cellobiose. Cellulose + H2O <=> Cellulose + Cellobiose (R02886, EC 3.2.1.91). Catalysed by cellulose 1,4-beta-cellobiosidase: NEH16_27765.
Cellobiose <=> D-Glucose. Cellobiose + H2O <=> 2 D-Glucose (R00306, EC 3.2.1.21). Catalysed by beta-glucosidase: NEH16_01585, NEH16_03860, NEH16_04735, NEH16_06070; beta-glucosidase: NEH16_04745, NEH16_05930, NEH16_06865, NEH16_08930, NEH16_20650, NEH16_30705.
Cellulose <=> Cellodextrin. Cellulose + H2O <=> Cellulose + Cellodextrin (R11307, EC 3.2.1.4). Catalysed by endoglucanase: NEH16_01035, NEH16_01375, NEH16_02750, NEH16_06875, NEH16_14070.
Cellodextrin <=> Cellobiose. Cellodextrin + (n-2) H2O <=> (n-2) D-Glucose + Cellobiose (R02887, EC 3.2.1.21). Catalysed by beta-glucosidase: NEH16_01585, NEH16_03860, NEH16_04735, NEH16_06070; beta-glucosidase: NEH16_04745, NEH16_05930, NEH16_06865, NEH16_08930, NEH16_20650, NEH16_30705.
Cellodextrin <=> Cellobiose (R11308, EC 3.2.1.4, 3.2.1.91). Catalysed by endoglucanase: NEH16_01035, NEH16_01375, NEH16_02750, NEH16_06875, NEH16_14070; cellulose 1,4-beta-cellobiosidase: NEH16_27765.
beta-D-Glucoside <=> D-Glucose. beta-D-Glucoside + H2O <=> D-Glucose + ROH (R03527, EC 3.2.1.21). Catalysed by beta-glucosidase: NEH16_01585, NEH16_03860, NEH16_04735, NEH16_06070; beta-glucosidase: NEH16_04745, NEH16_05930, NEH16_06865, NEH16_08930, NEH16_20650, NEH16_30705.
D-Glucuronolactone <=> D-Glucarate. D-Glucuronolactone + NAD+ + 2 H2O <=> D-Glucarate + NADH + H+ (R02957, EC 1.2.1.3). Catalysed by aldehyde dehydrogenase (NAD+): NEH16_11715, NEH16_17470, NEH16_25480.
D-Glucarate <=> 5-Dehydro-4-deoxy-D-glucarate. D-Glucarate <=> 5-Dehydro-4-deoxy-D-glucarate + H2O (R02752, EC 4.2.1.40). Catalysed by glucarate dehydratase: NEH16_25570, NEH16_30565.
5-Dehydro-4-deoxy-D-glucarate <=> 2,5-Dioxopentanoate. 5-Dehydro-4-deoxy-D-glucarate <=> 2,5-Dioxopentanoate + H2O + CO2 (R02279, EC 4.2.1.41). Catalysed by 5-dehydro-4-deoxyglucarate dehydratase: NEH16_24655.
D-Glucarate <=> 2-Dehydro-3-deoxy-D-glucarate. D-Glucarate <=> 2-Dehydro-3-deoxy-D-glucarate + H2O (R08056, EC 4.2.1.40). Catalysed by glucarate dehydratase: NEH16_25570, NEH16_30565.
L-Arabinose <=> L-Ribulose (R01761, EC 5.3.1.4). Catalysed by L-arabinose isomerase: araA (NEH16_27350).
O-Succinyl-L-homoserine <=> 2-Oxobutanoate. O-Succinyl-L-homoserine + H2O <=> 2-Oxobutanoate + Succinate + Ammonia (R00999, EC 2.5.1.48). Catalysed by cystathionine gamma-synthase: NEH16_11580.
O-Succinyl-L-homoserine <=> L-Homocysteine. O-Succinyl-L-homoserine + Hydrogen sulfide <=> L-Homocysteine + Succinate (R01288, EC 2.5.1.48). Catalysed by cystathionine gamma-synthase: NEH16_11580.
Indole-3-acetaldehyde <=> Indole-3-acetate. Indole-3-acetaldehyde + NAD+ + H2O <=> Indole-3-acetate + NADH + H+ (R02678, EC 1.2.1.3). Catalysed by aldehyde dehydrogenase (NAD+): NEH16_11715, NEH16_17470, NEH16_25480.
(Indol-3-yl)acetamide <=> Indole-3-acetate. (Indol-3-yl)acetamide + H2O <=> Indole-3-acetate + Ammonia (R03096, EC 3.5.1.4). Catalysed by amidase: NEH16_04495, NEH16_30330.
L-Formylkynurenine <=> Formylanthranilate. L-Formylkynurenine + H2O <=> Formylanthranilate + L-Alanine (R03936, EC 3.7.1.3). Catalysed by kynureninase: kynU.
Anthranilate <=> L-Kynurenine. L-Kynurenine + H2O <=> Anthranilate + L-Alanine (R00987, EC 3.7.1.3). Catalysed by kynureninase: kynU.
3-Hydroxyanthranilate <=> Cinnavalininate. 2 3-Hydroxyanthranilate + 4 Oxygen <=> Cinnavalininate + 2 Superoxide + 2 Hydrogen peroxide + 2 H+ (R02670, EC 1.11.1.21, 1.11.1.6). Catalysed by catalase: NEH16_01860, NEH16_02880, NEH16_05015, NEH16_10370; catalase-peroxidase: katG.
Nicotinate D-ribonucleotide <=> Nicotinate. Nicotinate D-ribonucleotide + Diphosphate + ADP + Orthophosphate <=> Nicotinate + 5-Phospho-alpha-D-ribose 1-diphosphate + ATP + H2O + H+ (R01724, EC 6.3.4.21). Catalysed by nicotinate phosphoribosyltransferase: NEH16_20015.
Nicotinate <=> Nicotinamide. Nicotinamide + H2O <=> Nicotinate + Ammonia (R01268, EC 3.5.1.19). Catalysed by nicotinamidase/pyrazinamidase: NEH16_20010.
Nicotinate D-ribonucleotide <=> Deamino-NAD+. Deamino-NAD+ + H2O <=> AMP + Nicotinate D-ribonucleotide (R03004, EC 3.6.1.22). Catalysed by NAD+ diphosphatase: nudC (NEH16_10490).
Nicotinate D-ribonucleotide <=> Nicotinate D-ribonucleoside. Nicotinate D-ribonucleotide + H2O <=> Nicotinate D-ribonucleoside + Orthophosphate (R03346, EC 3.1.3.5). Catalysed by 5'-nucleotidase: NEH16_14655; 5'-nucleotidase: NEH16_20460.
Nicotinate D-ribonucleoside <=> Nicotinate. Nicotinate D-ribonucleoside + Orthophosphate <=> Nicotinate + alpha-D-Ribose 1-phosphate + H+ (R02295, EC 2.4.2.1). Catalysed by purine-nucleoside phosphorylase: NEH16_11695.
NAD+ <=> NADP+. ATP + NAD+ <=> ADP + NADP+ (R00104, EC 2.7.1.23). Catalysed by NAD+ kinase: NEH16_25195.
dGDP <=> dGTP. dGTP + Pyruvate <=> dGDP + Phosphoenolpyruvate (R01858, EC 2.7.1.40). Catalysed by pyruvate kinase: pyk.
dCDP <=> dCMP. ATP + dCMP <=> ADP + dCDP (R01665, EC 2.7.4.25). Catalysed by CMP/dCMP kinase: cmk.
Links Enzyme N6-(lipoyl)lysine + 4-Methyl-2-oxopentanoate and [Dihydrolipoyllysine-residue (2-methylpropanoyl)transferase] S-(3-methylbutanoyl)dihydrolipoyllysine. 4-Methyl-2-oxopentanoate + Enzyme N6-(lipoyl)lysine <=> [Dihydrolipoyllysine-residue (2-methylpropanoyl)transferase] S-(3-methylbutanoyl)dihydrolipoyllysine + CO2 (R01702, EC 1.2.4.4). Catalysed by 2-oxoisovalerate dehydrogenase E1 component subunit alpha: pdhA; 2-oxoisovalerate dehydrogenase E1 component subunit beta: NEH16_16140, NEH16_16225.
1,4-beta-D-Mannan <=> D-Mannose. 1,4-beta-D-Mannan + (n-1) H2O <=> n D-Mannose (R01332, EC 3.2.1.78). Catalysed by mannan endo-1,4-beta-mannosidase: NEH16_20200.
L-Alanine <=> Pyruvate. L-Alanine + NAD+ + H2O <=> Pyruvate + Ammonia + NADH + H+ (R00396, EC 1.4.1.1). Catalysed by alanine dehydrogenase: ald (NEH16_25235).
L-Citrulline <=> L-Arginine. L-Arginine + H2O <=> L-Citrulline + Ammonia (R00552, EC 3.5.3.6). Catalysed by arginine deiminase: NEH16_06320, NEH16_22675.
4-Guanidinobutanamide <=> 4-Guanidinobutanoate. 4-Guanidinobutanamide + H2O <=> 4-Guanidinobutanoate + Ammonia (R03180, EC 3.5.1.4). Catalysed by amidase: NEH16_04495, NEH16_30330.
D-Arginine <=> 5-Guanidino-2-oxopentanoate. D-Arginine + H2O + Oxygen <=> 5-Guanidino-2-oxopentanoate + Ammonia + Hydrogen peroxide (R02923, EC 1.4.3.3). Catalysed by D-amino-acid oxidase: NEH16_03465.
Indole <=> L-Tryptophan. L-Serine + Indole <=> L-Tryptophan + H2O (R00674, EC 4.2.1.20). Catalysed by tryptophan synthase alpha chain: trpA; tryptophan synthase beta chain: trpB.
Pyridoxal phosphate <=> Pyridoxamine phosphate. Pyridoxamine phosphate + H2O + Oxygen <=> Pyridoxal phosphate + Ammonia + Hydrogen peroxide (R00277, EC 1.4.3.5). Catalysed by pyridoxamine 5'-phosphate oxidase: pdxH.
D-Gluconic acid <=> 6-Phospho-D-gluconate. ATP + D-Gluconic acid <=> ADP + 6-Phospho-D-gluconate (R01737, EC 2.7.1.12). Catalysed by gluconokinase: NEH16_25630.
O-Phospho-L-serine <=> L-Cysteine. O-Phospho-L-serine + Hydrogen sulfide <=> L-Cysteine + Orthophosphate (R07274, EC 2.5.1.47). Catalysed by cysteine synthase: NEH16_28655.
Thymine <=> Thymidine. Thymidine + Orthophosphate <=> Thymine + 2-Deoxy-D-ribose 1-phosphate (R01570, EC 2.4.2.4). Catalysed by thymidine phosphorylase: NEH16_11845.
Thymidine <=> dTMP. ATP + Thymidine <=> ADP + dTMP (R01567, EC 2.7.1.21). Catalysed by thymidine kinase: NEH16_07265.
dTTP <=> dTMP. dTTP + H2O <=> dTMP + Diphosphate (R11323, EC 3.6.1.-). Catalysed by nucleoside triphosphate pyrophosphatase: NEH16_11660.
Thymidine <=> dTMP. dTMP + H2O <=> Thymidine + Orthophosphate (R01569, EC 3.1.3.5). Catalysed by 5'-nucleotidase: NEH16_14655; 5'-nucleotidase: NEH16_20460.
7,8-Diaminononanoate <=> 8-Amino-7-(carboxyamino)nonanoate. 7,8-Diaminononanoate + CO2 <=> 8-Amino-7-(carboxyamino)nonanoate (R12933, EC 6.3.3.3). Catalysed by dethiobiotin synthetase: bioD.
3-Hydroxypimeloyl-CoA <=> 3-Oxopimeloyl-CoA. 3-Hydroxypimeloyl-CoA + NAD+ <=> 3-Oxopimeloyl-CoA + NADH + H+ (R05305, EC 1.1.1.35). Catalysed by 3-hydroxyacyl-CoA dehydrogenase / enoyl-CoA hydratase / 3-hydroxybutyryl-CoA epimerase: NEH16_03520.
3-Oxopimeloyl-CoA <=> Glutaryl-CoA. 3-Oxopimeloyl-CoA + CoA <=> Glutaryl-CoA + Acetyl-CoA (R05586, EC 2.3.1.16). Catalysed by acetyl-CoA acyltransferase: NEH16_05805.
Biotin <=> Biotinyl-5'-AMP. ATP + Biotin <=> Diphosphate + Biotinyl-5'-AMP (R01074, EC 6.3.4.15). Catalysed by BirA family transcriptional regulator, biotin operon repressor / biotin---[acetyl-CoA-carboxylase] ligase: NEH16_11645.
Biotinyl-5'-AMP <=> Holo-[carboxylase]. Biotinyl-5'-AMP + Apo-[carboxylase] <=> AMP + Holo-[carboxylase] (R05145, EC 6.3.4.15). Catalysed by BirA family transcriptional regulator, biotin operon repressor / biotin---[acetyl-CoA-carboxylase] ligase: NEH16_11645.
Urea <=> Urea-1-carboxylate. ATP + Urea + HCO3- <=> ADP + Orthophosphate + Urea-1-carboxylate (R00774, EC 6.3.4.6). Catalysed by urea/guanidine carboxylase: uca (NEH16_28130).
Urea-1-carboxylate <=> CO2. Urea-1-carboxylate + H2O <=> 2 CO2 + 2 Ammonia (R00005, EC 3.5.1.54). Catalysed by allophanate hydrolase: atzF (NEH16_28125).
Urea <=> HCO3-. Urea + 2 H2O <=> HCO3- + 2 Ammonia (R13420, EC 3.5.1.5). Catalysed by urease subunit alpha: ureC (NEH16_02615); urease subunit beta: NEH16_02620; urease subunit gamma: NEH16_02625.
HCO3- <=> CO2. HCO3- + H+ <=> CO2 + H2O (R10092, EC 4.2.1.1). Catalysed by carbonic anhydrase: NEH16_17125, NEH16_17130, NEH16_23665.
Starch <=> Dextrin. Starch <=> Dextrin + Maltose (R02112, EC 3.2.1.1). Catalysed by alpha-amylase: NEH16_22995; maltose alpha-D-glucosyltransferase / alpha-amylase: treS (NEH16_09320).
Maltodextrin <=> Maltose. Maltodextrin + H2O <=> Maltose (R11262, EC 3.2.1.1). Catalysed by alpha-amylase: NEH16_22995; maltose alpha-D-glucosyltransferase / alpha-amylase: treS.
Maltose <=> D-Glucose. Maltose + H2O <=> 2 D-Glucose (R00028, EC 3.2.1.20). Catalysed by alpha-glucosidase: NEH16_22980, NEH16_27095, NEH16_29070, NEH16_29920, NEH16_30735.
Maltose <=> alpha,alpha-Trehalose (R01557, EC 5.4.99.16). Catalysed by maltose alpha-D-glucosyltransferase / alpha-amylase: treS.
Maltose <=> D-Glucose. Amylose + n D-Glucose <=> n Maltose (R05196, EC 2.4.1.25). Catalysed by 4-alpha-glucanotransferase: malQ.
Maltose <=> alpha-Maltose 1-phosphate. ATP + Maltose <=> ADP + alpha-Maltose 1-phosphate (R09945, EC 2.7.1.175). Catalysed by maltokinase: NEH16_09325.
4a-Hydroxytetrahydrobiopterin <=> Dihydrobiopterin. 4a-Hydroxytetrahydrobiopterin <=> Dihydrobiopterin + H2O (R04734, EC 4.2.1.96). Catalysed by 4a-hydroxytetrahydrobiopterin dehydratase: NEH16_04035, NEH16_14205.
Naringenin <=> Naringenin 7-O-beta-D-glucoside. Naringenin 7-O-beta-D-glucoside + H2O <=> Naringenin + beta-D-Glucose (R13081, EC 3.2.1.21). Catalysed by beta-glucosidase: NEH16_01585, NEH16_03860, NEH16_04735, NEH16_06070; beta-glucosidase: NEH16_04745, NEH16_05930, NEH16_06865, NEH16_08930, NEH16_20650, NEH16_30705.
Ectoine <=> 5-Hydroxyectoine. Ectoine + 2-Oxoglutarate + Oxygen <=> 5-Hydroxyectoine + Succinate + CO2 (R08050, EC 1.14.11.55). Catalysed by ectoine hydroxylase: thpD (NEH16_24780).
(S)-4-Hydroxymandelonitrile <=> Dhurrin. Dhurrin + H2O <=> (S)-4-Hydroxymandelonitrile + beta-D-Glucose (R10035, EC 3.2.1.21). Catalysed by beta-glucosidase: NEH16_01585, NEH16_03860, NEH16_04735, NEH16_06070; beta-glucosidase: NEH16_04745, NEH16_05930, NEH16_06865, NEH16_08930, NEH16_20650, NEH16_30705.
N-Acylsphingosine <=> Glucosylceramide. Glucosylceramide + H2O <=> D-Glucose + N-Acylsphingosine (R01498, EC 3.2.1.45). Catalysed by glucosylceramidase: NEH16_29890.
Reduced FMN <=> FMN. Reduced FMN + NADP+ <=> FMN + NADPH + H+ (R05706, EC 1.5.1.38). Catalysed by FMN reductase: NEH16_16430, NEH16_31070.
Reduced FMN <=> Prenylated FMNH2. Dimethylallyl phosphate + Reduced FMN <=> Prenylated FMNH2 + Orthophosphate (R11225, EC 2.5.1.129). Catalysed by flavin prenyltransferase: NEH16_18080.
L-Ribulose 5-phosphate <=> L-Ribulose. ATP + L-Ribulose <=> ADP + L-Ribulose 5-phosphate (R02439, EC 2.7.1.16). Catalysed by L-ribulokinase: araB.
S-(Hydroxymethyl)glutathione <=> S-Formylglutathione. S-(Hydroxymethyl)glutathione + NAD+ <=> S-Formylglutathione + NADH + H+ (R06983, EC 1.1.1.284). Catalysed by S-(hydroxymethyl)glutathione dehydrogenase / alcohol dehydrogenase: NEH16_25485.
(GalNAc)2 (GlcA)1 (S)2 <=> DWA-2. G12336 + H2O <=> DWA-2 + N-Acetylgalactosamine 4-sulfate (R07825, EC 3.2.1.35). Catalysed by hyaluronoglucosaminidase: NEH16_01450, NEH16_21190.
D-Galacturonate <=> D-Galactaro-1,5-lactone. D-Galacturonate + NAD+ <=> D-Galactaro-1,5-lactone + NADH + H+ (R10841, EC 1.1.1.203). Catalysed by uronate dehydrogenase: NEH16_24650.
Ureidoacrylate <=> Aminoacrylate. Ureidoacrylate + H2O <=> Aminoacrylate + Carbamate (R09980, EC 3.5.1.110). Catalysed by ureidoacrylate peracid hydrolase: NEH16_31095.
5-Oxoproline <=> L-Glutamate. ATP + 5-Oxoproline + 2 H2O <=> ADP + Orthophosphate + L-Glutamate (R00251, EC 3.5.2.9). Catalysed by 5-oxoprolinase (ATP-hydrolysing): NEH16_27035.
Propanoate <=> Propanoyl-CoA. ATP + Propanoate + CoA <=> AMP + Diphosphate + Propanoyl-CoA (R00925, EC 6.2.1.1). Catalysed by acetyl-CoA synthetase: NEH16_05110, acs.
Propanoate <=> Propanoyl phosphate. ATP + Propanoate <=> ADP + Propanoyl phosphate (R01353, EC 2.7.2.1). Catalysed by acetate kinase: NEH16_09375.
D-Tagatose 6-phosphate <=> D-Tagatose 1,6-bisphosphate. D-Tagatose 6-phosphate + ATP <=> D-Tagatose 1,6-bisphosphate + ADP (R03236, EC 2.7.1.11). Catalysed by ATP-dependent phosphofructokinase / diphosphate-dependent phosphofructokinase: NEH16_09365, NEH16_27795.
myo-Inositol 4-phosphate <=> myo-Inositol. myo-Inositol 4-phosphate + H2O <=> myo-Inositol + Orthophosphate (R01186, EC 3.1.3.25). Catalysed by myo-inositol-1(or 4)-monophosphatase: NEH16_07220, NEH16_14140.
Glycerone <=> Glycerone phosphate. Phosphoenolpyruvate + Glycerone <=> Pyruvate + Glycerone phosphate (R01012, EC 2.7.1.121). Catalysed by phosphoenolpyruvate---glycerone phosphotransferase subunit DhaK: NEH16_29970; phosphoenolpyruvate---glycerone phosphotransferase subunit DhaL: dhaL (NEH16_29185), dhaL (NEH16_29965); phosphoenolpyruvate---glycerone phosphotransferase subunit DhaM: NEH16_29180.
4-Aminobutyraldehyde <=> 4-Aminobutanoate. 4-Aminobutyraldehyde + NADP+ + H2O <=> 4-Aminobutanoate + NADPH + H+ (R01986, EC 1.2.1.3). Catalysed by aldehyde dehydrogenase (NAD+): NEH16_11715, NEH16_17470, NEH16_25480.
4-Aminobutyraldehyde <=> 4-Aminobutanoate. 4-Aminobutyraldehyde + NAD+ + H2O <=> 4-Aminobutanoate + NADH + H+ (R02549, EC 1.2.1.3). Catalysed by aldehyde dehydrogenase (NAD+): NEH16_11715, NEH16_17470, NEH16_25480.
Putrescine <=> N-Acetylputrescine. Acetyl-CoA + Putrescine <=> CoA + N-Acetylputrescine (R01154, EC 2.3.1.57). Catalysed by diamine N-acetyltransferase: NEH16_21000.
3,4-Dihydroxymandelaldehyde <=> 3,4-Dihydroxyphenylethyleneglycol. 3,4-Dihydroxyphenylethyleneglycol + NAD+ <=> 3,4-Dihydroxymandelaldehyde + NADH + H+ (R04880, EC 1.1.1.1). Catalysed by S-(hydroxymethyl)glutathione dehydrogenase / alcohol dehydrogenase: NEH16_25485; alcohol dehydrogenase, propanol-preferring: NEH16_29170.
Creatinine <=> Creatine. Creatinine + H2O <=> Creatine (R01884, EC 3.5.2.10). Catalysed by creatinine amidohydrolase: NEH16_30560.
Creatinine <=> N-Methylhydantoin. Creatinine + H2O <=> N-Methylhydantoin + Ammonia (R02922, EC 3.5.4.21). Catalysed by cytosine/creatinine deaminase: NEH16_12925.
D-Galactose <=> D-Tagatose (R13545, EC 5.3.1.4). Catalysed by L-arabinose isomerase: araA.
Lactose <=> alpha-D-Glucose + D-Galactose. Lactose + H2O <=> alpha-D-Glucose + D-Galactose (R01678, EC 3.2.1.23). Catalysed by beta-galactosidase: NEH16_25675.
Raffinose <=> Sucrose. Raffinose + H2O <=> D-Galactose + Sucrose (R01103, EC 3.2.1.22). Catalysed by alpha-galactosidase: NEH16_02865, NEH16_28545.
Melibiose <=> D-Glucose. Melibiose + H2O <=> D-Galactose + D-Glucose (R01101, EC 3.2.1.22). Catalysed by alpha-galactosidase: NEH16_02865, NEH16_28545.
D-Gal alpha 1->6D-Gal alpha 1->6D-Glucose <=> D-Galactose. D-Gal alpha 1->6D-Gal alpha 1->6D-Glucose + H2O <=> D-Galactose + Melibiose (R05549, EC 3.2.1.22). Catalysed by alpha-galactosidase: NEH16_02865, NEH16_28545.
Raffinose <=> Stachyose. Stachyose + H2O <=> Raffinose + D-Galactose (R03634, EC 3.2.1.22). Catalysed by alpha-galactosidase: NEH16_02865, NEH16_28545.
sn-Glycerol 3-phosphate <=> Glycerol. sn-Glycerol 3-phosphate + H2O <=> Glycerol + Orthophosphate (R00841, EC 3.1.3.21). Catalysed by glycerol-1-phosphatase: NEH16_25160.
sn-Glycerol 3-phosphate <=> Glycerone phosphate. sn-Glycerol 3-phosphate + NAD+ <=> Glycerone phosphate + NADH + H+ (R00842, EC 1.1.1.94). Catalysed by glycerol-3-phosphate dehydrogenase (NAD(P)+): NEH16_08660.
sn-Glycerol 3-phosphate <=> Glycerone phosphate. sn-Glycerol 3-phosphate + NADP+ <=> Glycerone phosphate + NADPH + H+ (R00844, EC 1.1.1.94). Catalysed by glycerol-3-phosphate dehydrogenase (NAD(P)+): NEH16_08660.
sn-Glycerol 3-phosphate <=> Glycerol. ATP + Glycerol <=> ADP + sn-Glycerol 3-phosphate (R00847, EC 2.7.1.30). Catalysed by glycerol kinase: glpK (NEH16_25800).
sn-Glycerol 3-phosphate <=> Glycerone phosphate. sn-Glycerol 3-phosphate + FAD <=> Glycerone phosphate + FADH2 (R00848, EC 1.1.5.3). Catalysed by glycerol-3-phosphate dehydrogenase: NEH16_03015, NEH16_12260, NEH16_25795.
1,2-Diacyl-sn-glycerol <=> Phosphatidate. ATP + 1,2-Diacyl-sn-glycerol <=> ADP + Phosphatidate (R02240, EC 2.7.1.107). Catalysed by diacylglycerol kinase (ATP): NEH16_25945.
N-Acetyl-D-glucosamine 6-phosphate <=> D-Glucosamine 6-phosphate. N-Acetyl-D-glucosamine 6-phosphate + H2O <=> D-Glucosamine 6-phosphate + Acetate (R02059, EC 3.5.1.25). Catalysed by N-acetylglucosamine-6-phosphate deacetylase: nagA (NEH16_14275).
N-Acetyl-D-glucosamine 6-phosphate <=> N-Acetylmuramic acid 6-phosphate. (R)-Lactate + N-Acetyl-D-glucosamine 6-phosphate <=> N-Acetylmuramic acid 6-phosphate + H2O (R08555, EC 4.2.1.126). Catalysed by N-acetylmuramic acid 6-phosphate etherase: murQ (NEH16_14125).
cis-4-Hydroxy-D-proline <=> 1-Pyrroline-4-hydroxy-2-carboxylate. cis-4-Hydroxy-D-proline + Oxygen <=> 1-Pyrroline-4-hydroxy-2-carboxylate + Hydrogen peroxide (R04221, EC 1.4.3.3). Catalysed by D-amino-acid oxidase: NEH16_03465.
Lactosylceramide <=> Globotriaosylceramide. H2O + Globotriaosylceramide <=> D-Galactose + Lactosylceramide (R05961, EC 3.2.1.22). Catalysed by alpha-galactosidase: NEH16_02865, NEH16_28545.
Globotriaosylceramide <=> Globoside. H2O + Globoside <=> N-Acetyl-D-galactosamine + Globotriaosylceramide (R05963, EC 3.2.1.52). Catalysed by hexosaminidase: NEH16_04750, NEH16_04995, NEH16_10290, NEH16_11950, NEH16_19895, NEH16_20715.
GM3 <=> GM2. GM2 + H2O <=> GM3 + N-Acetyl-D-galactosamine (R06004, EC 3.2.1.52). Catalysed by hexosaminidase: NEH16_04750, NEH16_04995, NEH16_10290, NEH16_11950, NEH16_19895, NEH16_20715.
Pectate <=> 4-(4-Deoxy-alpha-D-gluc-4-enuronosyl)-D-galacturonate. Pectate <=> 4-(4-Deoxy-alpha-D-gluc-4-enuronosyl)-D-galacturonate + Pectate (R02361, EC 4.2.2.2). Catalysed by pectate lyase: NEH16_02910, NEH16_24715.
CDP-diacylglycerol <=> Phosphatidylglycerophosphate. CDP-diacylglycerol + sn-Glycerol 3-phosphate <=> CMP + Phosphatidylglycerophosphate (R01801, EC 2.7.8.5). Catalysed by CDP-diacylglycerol---glycerol-3-phosphate 3-phosphatidyltransferase: pgsA (NEH16_07985).
CDP-diacylglycerol + Phosphatidylglycerol <=> Cardiolipin. Phosphatidylglycerol + CDP-diacylglycerol <=> Cardiolipin + CMP (R02030, EC 2.7.8.41). Catalysed by cardiolipin synthase (CMP-forming): NEH16_27135.
Cardiolipin <=> Phosphatidylglycerol. 2 Phosphatidylglycerol <=> Cardiolipin + Glycerol (R07390, EC 2.7.8.-). Catalysed by cardiolipin synthase A/B: NEH16_17930.
D-Glucose 6-phosphate <=> D-Glucose. ATP + D-Glucose <=> ADP + D-Glucose 6-phosphate (R00299, EC 2.7.1.2). Catalysed by glucokinase: NEH16_04770, NEH16_14270, NEH16_23495, NEH16_28540.
D-Glucose 6-phosphate <=> D-Fructose 6-phosphate (R00771, EC 5.3.1.9). Catalysed by glucose-6-phosphate isomerase: pgi.
D-Glucose 6-phosphate <=> 1D-myo-Inositol 3-phosphate (R07324, EC 5.5.1.4). Catalysed by myo-inositol-1-phosphate synthase: NEH16_15795.
D-Ornithine <=> 5-Amino-2-oxopentanoic acid. D-Ornithine + H2O + Oxygen <=> 5-Amino-2-oxopentanoic acid + Ammonia + Hydrogen peroxide (R02457, EC 1.4.3.3). Catalysed by D-amino-acid oxidase: NEH16_03465.
D-Ornithine <=> D-Arginine. D-Arginine + H2O <=> D-Ornithine + Urea (R02458, EC 3.5.3.10). Catalysed by guanidinobutyrase / D-arginase: speB (NEH16_20860).
Lactosylceramide <=> Glucosylceramide. Lactosylceramide + H2O <=> Glucosylceramide + D-Galactose (R03355, EC 3.2.1.23). Catalysed by beta-galactosidase: NEH16_25675.
Lactosylceramide sulfate <=> Gangliotriaosylceramide-II3 sulfate. Gangliotriaosylceramide-II3 sulfate + H2O <=> Lactosylceramide sulfate + N-Acetyl-D-galactosamine (R12963, EC 3.2.1.52). Catalysed by hexosaminidase: NEH16_04750, NEH16_04995, NEH16_10290, NEH16_11950, NEH16_19895, NEH16_20715.
Glutathione <=> Cys-Gly. Glutathione + H2O <=> Cys-Gly + L-Glutamate (R00494, EC 3.4.19.13). Catalysed by gamma-glutamyltranspeptidase / glutathione hydrolase: ggt (NEH16_04560).
Cys-Gly <=> Glycine + L-Cysteine. Cys-Gly + H2O <=> L-Cysteine + Glycine (R00899, EC 3.4.11.1, 3.4.11.2). Catalysed by leucyl aminopeptidase: NEH16_23220; aminopeptidase N: pepN (NEH16_21250), pepN (NEH16_21275).
Glutathione <=> (5-L-Glutamyl)-L-amino acid. Glutathione + L-Amino acid <=> Cys-Gly + (5-L-Glutamyl)-L-amino acid (R01262, EC 2.3.2.2). Catalysed by gamma-glutamyltranspeptidase / glutathione hydrolase: ggt.
R-S-Glutathione <=> R-S-Cysteinylglycine. R-S-Glutathione + H2O <=> R-S-Cysteinylglycine + L-Glutamate (R03916, EC 2.3.2.2). Catalysed by gamma-glutamyltranspeptidase / glutathione hydrolase: ggt.
R-S-Cysteinylglycine <=> S-Substituted L-cysteine. R-S-Cysteinylglycine + H2O <=> S-Substituted L-cysteine + Glycine (R04951, EC 3.4.11.1, 3.4.11.2). Catalysed by leucyl aminopeptidase: NEH16_23220; aminopeptidase N: pepN.
Glutathione disulfide <=> Glutathione. Hydrogen peroxide + 2 Glutathione <=> Glutathione disulfide + 2 H2O (R00274, EC 1.11.1.9). Catalysed by glutathione peroxidase: NEH16_27845.
L-Fuculose 1-phosphate <=> Glycerone phosphate. L-Fuculose 1-phosphate <=> Glycerone phosphate + (S)-Lactaldehyde (R02262, EC 4.1.2.17). Catalysed by L-fuculose-phosphate aldolase: NEH16_24865.
L-Fucose <=> L-Fucono-1,5-lactone. L-Fucose + NAD+ <=> L-Fucono-1,5-lactone + NADH + H+ (R08926, EC 1.1.1.122). Catalysed by D-threo-aldose 1-dehydrogenase: NEH16_02550.
L-Fucono-1,5-lactone <=> L-Fuconate. L-Fucono-1,5-lactone + H2O <=> L-Fuconate (R10689, EC 3.1.1.120). Catalysed by L-fucono-1,5-lactonase: NEH16_02540.
Nitroalkane <=> Nitrite. Ethylnitronate + Oxygen + Reduced FMN <=> Acetaldehyde + Nitrite + FMN + H2O (R00025, EC 1.13.12.16). Catalysed by nitronate monooxygenase: NEH16_21700.
Peptide <=> L-Proline. Peptide + H2O <=> L-Proline + Peptide (R00135, EC 3.4.11.5). Catalysed by proline iminopeptidase: pip (NEH16_13925).
4-Hydroxy-2-oxoglutarate <=> Glyoxylate. 4-Hydroxy-2-oxoglutarate <=> Pyruvate + Glyoxylate (R00470, EC 4.1.3.42). Catalysed by 2-dehydro-3-deoxyphosphogluconate aldolase / (4S)-4-hydroxy-2-oxoglutarate aldolase: eda.
L-Asparagine <=> L-Aspartate. ATP + L-Aspartate + L-Glutamine + H2O <=> AMP + Diphosphate + L-Asparagine + L-Glutamate (R00578, EC 6.3.5.4). Catalysed by asparagine synthase (glutamine-hydrolysing): asnB (NEH16_28000).
